One subsystem of TparvaMuguga (maureencarey/paradigm), a genome-scale metabolic model of an organism or community that the file does not name: 17 reactions and 15 genes.
The model file names no subsystems; reactions are grouped by the subsystem or pathway that their identifiers have in BiGG, VMH, KEGG or MetaCyc, so a group may be only a fragment of its pathway.

1. Acetate-CoA ligase (ADP-forming), EC 6.2.1.13
   ATP + CoA + Propionate (n-C3:0) -> ADP + Phosphate + Propanoyl-CoA  (cytosol)
   Genes: TP04_0219-t26_1-p1

2. 2-methylcitrate synthase, EC 2.3.3.5
   H2O + Oxaloacetate + Propanoyl-CoA -> 2-Methylcitrate + CoA + H+  (cytosol)
   Genes: TP02_0666-t26_1-p1

3. Phenylpropanoate Dioxygenase, EC 1.14.12.19
   H+ + NADH + O2 + Phenylpropanoate -> Cis-3-(3-carboxyethyl)-3,5-cyclohexadiene-1,2-diol + NAD+  (cytosol)
   Genes: TP03_0672-t26_1-p1

4. L-fucose isomerase, EC 5.3.1.3
   D Arabinose -> D-Ribulose  (cytosol)
   Genes: TP01_0456-t26_1-p1

5. 3-(3-hydroxy-phenyl)propionate hydroxylase, EC 1.14.13.127
   3-(3-hydroxy-phenyl)propionate + H+ + NADH + O2 -> 3-(2,3-Dihydroxyphenyl)propanoate + H2O + NAD+  (cytosol)
   Genes: TP02_0906-t26_1-p1

6. Hexokinase (D-fructose:ATP), EC 2.7.1.4, 2.7.1.1
   ATP + D-Fructose -> ADP + D-Fructose 6-phosphate + H+  (cytosol)
   Genes: TP01_0043-t26_1-p1

7. Phosphofructokinase, EC 2.7.1.56, 2.7.1.11, 2.7.1.144
   ATP + D-Tagatose 6-phosphate -> ADP + H+ + D-Tagatose 1,6-biphosphate  (cytosol)
   Genes: TP02_0577-t26_1-p1

8. Alpha,alpha-trehalose-phosphate synthase (UDP-forming), EC 2.4.1.15
   D-Glucose 6-phosphate + UDPglucose -> H+ + Alpha,alpha'-Trehalose 6-phosphate + UDP  (cytosol)
   Genes: (TP01_0595-t26_1-p1 and TP01_0595-t26_1-p1 and TP01_0595-t26_1-p1) or TP01_0595-t26_1-p1

9. Trehalose-phosphatase, EC 3.1.3.12
   H2O + Alpha,alpha'-Trehalose 6-phosphate -> Phosphate + Trehalose  (cytosol)
   Genes: (TP01_0595-t26_1-p1 and TP01_0595-t26_1-p1 and TP01_0595-t26_1-p1) or TP01_0595-t26_1-p1

10. Cinnamate dioxygenase, EC 1.14.12.19
   Trans-Cinnamate + H+ + NADH + O2 -> Cis-3-(3-carboxyethenyl)-3,5-cyclohexadiene-1,2-diol + NAD+  (cytosol)
   Genes: TP03_0672-t26_1-p1

11. Glycerol kinase, EC 2.7.1.30
   ATP + Glycerol -> ADP + Glycerol 3-phosphate + H+  (cytosol)
   Genes: TP02_0725-t26_1-p1

12. Glycerol-3-phosphate dehydrogenase (NADP), EC 1.1.1.94
   Glycerol 3-phosphate + NADP+ -> Dihydroxyacetone phosphate + H+ + NADPH  (cytosol)
   Genes: TP01_0302-t26_1-p1

13. Hexokinase (D-mannose:ATP), EC 2.7.1.7, 2.7.1.1
   ATP + D-Mannose -> ADP + H+ + D-Mannose 6-phosphate  (cytosol)
   Genes: TP01_0043-t26_1-p1 or TP01_0045-t26_1-p1

14. Mannose-6-phosphate isomerase, EC 5.3.1.8
   D-Mannose 6-phosphate -> D-Fructose 6-phosphate  (cytosol)
   Genes: TP02_0639-t26_1-p1 or TP04_0879-t26_1-p1

15. 3-hydroxycinnamate hydroxylase, EC 1.14.13.127
   3-hydroxycinnamic acid + H+ + NADH + O2 -> 2,3-dihydroxicinnamic acid + H2O + NAD+  (cytosol)
   Genes: TP02_0906-t26_1-p1

16. D(-)-tartrate dehydratase, EC 4.2.1.81
   D-tartrate -> H2O + Oxaloacetate  (cytosol)
   Genes: TP03_0078-t26_1-p1

17. Phosphomannomutase, EC 5.4.2.8
   D-Mannose 1-phosphate -> D-Mannose 6-phosphate  (cytosol)
   Genes: TP01_0785-t26_1-p1

Genes: TP04_0219-t26_1-p1, TP03_0672-t26_1-p1, TP01_0456-t26_1-p1, TP02_0906-t26_1-p1, TP01_0302-t26_1-p1, TP01_0043-t26_1-p1, TP02_0639-t26_1-p1, TP04_0879-t26_1-p1, TP02_0666-t26_1-p1, TP02_0577-t26_1-p1, TP01_0595-t26_1-p1, TP02_0725-t26_1-p1, TP01_0045-t26_1-p1, TP03_0078-t26_1-p1, TP01_0785-t26_1-p1

Subsystem: Alternate Carbon Metabolism